One subsystem of Generated by homology with MetaCyc database (JunGeng/Microbiota-D3), a genome-scale metabolic model of Dorea formicigenerans ATCC 27755: 3 reactions and 4 genes.

1. (S)-2-aceto-2-hydroxybutanoate synthase;acetohydroxybutanoate synthase;pyruvate:2-oxobutanoate acetaldehydetransferase (decarboxylating), EC 2.2.1.6
   2-oxobutanoate + H+ + pyruvate → (S)-2-aceto-2-hydroxybutanoate + CO2  (system)
   Genes: ilvN [WP_005331079.1] or ilvB [WP_005331143.1] or ilvN [WP_005331564.1] or ilvB [WP_005331565.1]

2. (R)-2,3-dihydroxy-3-methylpentanoate isomeroreductase;(R)-2,3-dihydroxy-3-methylpentanoate:NADP+ oxidoreductase (isomerizing), EC 1.1.1.86
   (S)-2-aceto-2-hydroxybutanoate + NADPH + H+ → (R)-2,3-dihydroxy-3-methylpentanoate + NADP+  (system)
   Genes: ilvC [WP_005331077.1]

3. 2,3-dihydroxy-3-methylvalerate hydro-lyase;(R)-2,3-dihydroxy-3-methylpentanoate dehydratase;dihydroxy-acid dehydratase, EC 4.2.1.9
   (R)-2,3-dihydroxy-3-methylpentanoate → (S)-3-methyl-2-oxopentanoate + H2O  (system)
   Genes: ilvD [WP_005331144.1]

Genes: ilvD, ilvN, ilvB, ilvC

Subsystem: L-isoleucine biosynthesis III